Reactions with no subsystem in an organism or community that the file does not name
Subsystem of SRR9206021.asm1 (Gibbons-Lab/2021_microbiome_course_data), a genome-scale metabolic model of an organism or community that the file does not name. It holds 46 reactions and 34 genes.

- NADH + Phenylacetaldehyde ⇌ NAD+ + Phenylethyl alcohol in the cytosol. Aryl alcohol dehydrogenase, encoded by k141_125_179.
- 3'-Phosphoadenylylselenate + Reduced thioredoxin → 2 H+ + Adenosine 3',5'-bisphosphate + Selenite + Oxidized thioredoxin in the cytosol. Phosphoadenylyl selenate reductase  thioredoxin, encoded by k141_37_143 or k141_76_20.
- 5-amino-1-(5-phospho-D-ribosyl)imidazole + S-Adenosyl-L-methionine → 4-Amino-2-methyl-5-phosphomethylpyrimidine + Carbon monoxide + 5'-Deoxyadenosine + Formate + H+ + L-Methionine in the cytosol. Phosphomethylpyrimidine synthase, encoded by k141_140_22.
- 4-Amino-2-methyl-5-phosphomethylpyrimidine + ATP → 2-Methyl-4-amino-5-hydroxymethylpyrimidine diphosphate + ADP + H+ in the cytosol. 4-amino-5-hydroxymethyl-2-methylpyrimidine 5-phosphotransferase (ATP), no gene assigned.
- 0.000223 10-Formyltetrahydrofolate + 0.513689 L-Alanine + 0.000223 S-Adenosyl-L-methionine + 0.295792 L-Arginine + 0.241055 L-Asparagine + 0.241055 L-Aspartate + 54.1248 ATP + 0.005205 Calcium + 0.005205 Chloride + 0.000576 CoA + 0.0001 Co2+ + 0.133508 CTP + 0.000709 Copper + 0.09158 L-Cysteine + 0.026166 DATP + 0.027017 DCTP + 0.027017 DGTP + 0.026166 DTTP + 0.000223 FAD + 0.006715 Fe2+ + 0.007808 Iron (Fe3+) + 0.26316 L-Glutamine + 0.26316 L-Glutamate + 0.612638 Glycine + 0.215096 GTP + 48.6015 H2O + 0.094738 L-Histidine + 0.290529 L-Isoleucine + 0.195193 Potassium + 0.450531 L-Leucine + 0.343161 L-Lysine + 0.153686 L-Methionine + 0.008675 Magnesium + 0.000223 5,10-Methylenetetrahydrofolate + 0.000691 Manganese + 0.0001 Menaquinol 8 + 0.001831 NAD+ + 0.000447 NADP+ + 0.185265 L-Phenylalanine + 0.221055 L-Proline + 0.000223 Pyridoxal 5'-phosphate + 0.000223 Riboflavin C17H20N4O6 + 0.215792 L-Serine + 0.004338 Sulfate + 0.000223 5,6,7,8-Tetrahydrofolate + 0.000223 Thiamine diphosphate + 0.253687 L-Threonine + 0.056843 L-Tryptophan + 0.137896 L-Tyrosine + 0.1 Undecaprenyl-diphospho-N-acetylmuramoyl-(N-acetylglucosamine)-L-ala-D-glu-meso-2,6-diaminopimeloyl-D-ala-D-ala + 0.144104 UTP + 0.423162 L-Valine + 0.000341 Zinc → 53.95 ADP + 53.95 H+ + 53.9457 Phosphate + 0.773903 Diphosphate in the cytosol. Biomass reaction, no gene assigned.
- Ethanol + Pyrroloquinoline-quinone → Acetaldehyde + Reduced pyrroloquinoline-quinone in the periplasm. Alcohol dehydrogenase  forward rxn  ethanol   acetaldehyde, no gene assigned.
- Chorismate + Ammonia → Anthranilate + H2O + Pyruvate in the cytosol. Anthranilate synthase (NH3), encoded by k141_36_47 and k141_36_48.
- 2 H+ + Pyruvate + Thiamine diphosphate → 2-(alpha-Hydroxyethyl)thiamine diphosphate + CO2 in the cytosol. Pyruvate acetaldehydetransferase (decarboxylating), encoded by k141_136_16 and k141_6_35.
- 2-(alpha-Hydroxyethyl)thiamine diphosphate + 2-Oxobutanoate → (S)-2-Aceto-2-hydroxybutanoate + H+ + Thiamine diphosphate in the cytosol. 2-aceto-2-hydroxybutanoate synthase, encoded by k141_136_16 and k141_6_35.
- 2-(alpha-Hydroxyethyl)thiamine diphosphate ⇌ Acetaldehyde + Thiamine diphosphate in the cytosol. PDC, no gene assigned.
- 2-(alpha-Hydroxyethyl)thiamine diphosphate + Pyruvate → (S)-2-Acetolactate + H+ + Thiamine diphosphate in the cytosol. Acetolactate synthase, encoded by k141_136_16 and k141_6_35.
- 2 H+ + NADH + Ammonia + Pyruvate → L-Alanine + H2O + NAD+ in the cytosol. L-alanine dehydrogenase, encoded by k141_101_168.
- L-Aspartate + H2O + O2 → Hydrogen peroxide + H+ + Ammonia + Oxaloacetate in the cytosol. L-aspartate oxidase (deaminating; oxaloacetate), encoded by k141_42_28.
- 2 Hydrogen peroxide → 2 H2O + O2 in the periplasm. Catalase  periplasm, encoded by k141_102_97.
- ATP + Ammonia + UTP → ADP + CTP + H+ + Phosphate in the cytosol. CTP synthase (NH3), encoded by k141_161_62.
- N2-Formyl-N1-(5-phospho-D-ribosyl)glycinamide + 2 H+ + 5,6,7,8-Tetrahydrofolate → N1-(5-Phospho-D-ribosyl)glycinamide + H2O + 5,10-Methenyltetrahydrofolate in the cytosol. FGFT, encoded by k141_163_13 or k141_82_27.
- Flavodoxin (oxidized) - obsolete + H+ + NADPH → Flavodoxin (reduced) - obsolete + NADP+ in the cytosol. Flavodoxin reductase (NADPH) (EC 1.19.1.1), encoded by k141_36_32 or k141_38_114.
- D-Galactose ⇌ Alpha D galactose in the cytosol. Aldose 1 epimerase, encoded by k141_38_73.
- Alpha D galactose + ATP → ADP + Alpha-D-Galactose 1-phosphate + H+ in the cytosol. Galactokinase, encoded by k141_38_75.
- ATP + L-Glutamate + Ammonia → ADP + L-Glutamine + Phosphate in the cytosol. Glutamine synthetase, encoded by k141_17_17 or k141_36_60.
- ATP + L-Glutamate + TRNA (Glu) → AMP + L-Glutamyl-tRNA(Glu) + Diphosphate in the cytosol. Glutamyl tRNA synthetase, encoded by k141_107_8.
- L-Histidinol + NAD+ → 2 H+ + L-Histidinal + NADH in the cytosol. Histidinol dehydrogenase, encoded by k141_76_40.
- H2O + L-Histidinal + NAD+ → H+ + L-Histidine + NADH in the cytosol. Histidinal dehydrogenase, encoded by k141_76_40.
- H2O + 4 Porphobilinogen → 4 H+ + Hydroxymethylbilane + 4 Ammonia in the cytosol. Hydroxymethylbilane synthase, no gene assigned.
- 2-C-methyl-D-erythritol 2,4-cyclodiphosphate + 2 Reduced ferredoxin + H+ → 2 Oxidized ferredoxin + 1-hydroxy-2-methyl-2-(E)-butenyl 4-diphosphate + H2O in the cytosol. 2C-methyl-D-erythritol 2,4 cyclodiphosphate dehydratase (FRDX), encoded by k141_45_34.
- Hydrogen peroxide + H+ + NADH → 2 H2O + NAD+ in the cytosol. NADH peroxidase (EC 1.11.1.1), encoded by k141_45_7 or (k141_83_76 and k141_83_77).
- H+ + NADH + O2 → Hydrogen peroxide + NAD+ in the cytosol. NADH oxidase (EC 1.6.3.1, 1.6.3.3), encoded by k141_45_7.
- H+ + O-Succinylbenzoyl-CoA → 1,4-Dihydroxy-2-naphthoyl-CoA + H2O in the cytosol. Naphthoate synthase a, encoded by k141_91_24.
- 1,4-Dihydroxy-2-naphthoyl-CoA + H2O → CoA + 1,4-Dihydroxy-2-naphthoate + H+ in the cytosol. Naphthoate synthase b, no gene assigned.
- NAD+ + O-Phospho-4-hydroxy-L-threonine → 2-Amino-3-oxo-4-phosphonooxybutyrate + H+ + NADH in the cytosol. Pyrodoxine-5-phosphate synthase a, encoded by k141_80_1.
- 2-Amino-3-oxo-4-phosphonooxybutyrate + H+ → 3-Amino-2-oxopropyl phosphate + CO2 in the cytosol. Pyrodoxine-5-phosphate synthase b, no gene assigned.
- 3-Amino-2-oxopropyl phosphate + 1-deoxy-D-xylulose 5-phosphate ⇌ 2 H2O + H+ + Pyridoxine 5'-phosphate + Phosphate in the cytosol. Pyrodoxine-5-phosphate synthase c, encoded by k141_139_28.
- Farnesyl diphosphate + 4 Isopentenyl diphosphate → All-trans-Heptaprenyl diphosphate + 4 Diphosphate in the cytosol. Prenyl transferase, encoded by k141_100_11.
- C'-(3-Indolyl)-glycerol 3-phosphate → Glyceraldehyde 3-phosphate + Indole in the cytosol. Tryptophan synthase, encoded by k141_36_43 and k141_36_49.
- Indole + L-Serine ⇌ H2O + L-Tryptophan in the cytosol. Tryptophan synthase, encoded by k141_36_43 and k141_36_49.
- Indolepyruvate + L-Phenylalanine ⇌ Phenylpyruvate + L-Tryptophan in the cytosol. Aromatic amino acid aminotransferase phenylalanine, encoded by k141_37_11.
- 4-Methyl-2-oxopentanoate + L-Phenylalanine ⇌ L-Leucine + Phenylpyruvate in the cytosol. Aromatic amino acid aminotransferase phenylalanine, encoded by k141_37_11.
- 4-Methyl-2-oxopentanoate + L-Tryptophan ⇌ Indolepyruvate + L-Leucine in the cytosol. Aromatic amino acid aminotransferase tryptophan, encoded by k141_37_11.
- (S)-3-Methyl-2-oxopentanoate + L-Tryptophan ⇌ L-Isoleucine + Indolepyruvate in the cytosol. Aromatic amino acid aminotransferase tryptophan, encoded by k141_37_11.
- (S)-3-Methyl-2-oxopentanoate + L-Phenylalanine ⇌ L-Isoleucine + Phenylpyruvate in the cytosol. Aromatic amino acid aminotransferase phenylalanine, encoded by k141_37_11.
- (S)-3-Methyl-2-oxopentanoate + L-Tyrosine ⇌ 3-(4-Hydroxyphenyl)pyruvate + L-Isoleucine in the cytosol. Aromatic amino acid aminotransferase tyrosine, encoded by k141_37_11.
- 4-Methyl-2-oxopentanoate + L-Tyrosine ⇌ 3-(4-Hydroxyphenyl)pyruvate + L-Leucine in the cytosol. Aromatic amino acid aminotransferase tyrosine, encoded by k141_37_11.
- Phenylpyruvate + L-Tyrosine ⇌ 3-(4-Hydroxyphenyl)pyruvate + L-Phenylalanine in the cytosol. Aromatic amino acid aminotransferase tyrosine, encoded by k141_37_11.
- Indolepyruvate + L-Tyrosine ⇌ 3-(4-Hydroxyphenyl)pyruvate + L-Tryptophan in the cytosol. Aromatic amino acid aminotransferase tyrosine, encoded by k141_37_11.
- Glyoxylate + 2 H+ + NADH + Ammonia → Glycine + H2O + NAD+ in the cytosol. Glycine oxidoreductase (NADH), encoded by k141_101_168.
- Glycine + H2O + O2 → Glyoxylate + Hydrogen peroxide + H+ + Ammonia in the cytosol. Glycine oxidase, encoded by k141_140_23.

Genes: k141_125_179, k141_136_16, k141_6_35, k141_37_143, k141_76_20, k141_140_22, k141_101_168, k141_36_47, k141_36_48, k141_42_28, k141_102_97, k141_161_62, k141_163_13, k141_82_27, k141_36_32, k141_38_114, k141_38_75, k141_38_73, k141_17_17, k141_36_60, k141_107_8, k141_140_23, k141_76_40, k141_45_34, k141_45_7, k141_83_76, k141_83_77, k141_91_24, k141_80_1, k141_139_28, k141_100_11, k141_36_43, k141_36_49, k141_37_11